Histidine metabolism in an organism or community that the file does not name
Subsystem of SRR9221997.asm1 (Gibbons-Lab/2021_microbiome_course_data), a genome-scale metabolic model of an organism or community that the file does not name. It holds 14 reactions and 13 genes.
The model file names no subsystems; reactions are grouped by the subsystem or pathway that their identifiers have in BiGG, VMH, KEGG or MetaCyc, so a group may be only a fragment of its pathway.

reaction | equation | compartment | EC | gene rule | PMID
ASLP | L-Aspartate + CO2 + Ammonium <=> N-Carbamoyl-L-aspartate + H2O + 2 H+ | cytosol | - | - | -
Phosphoribosylpyrophosphate synthetase | ATP + Alpha-D-Ribose 5-phosphate <=> AMP + H+ + 5-Phospho-alpha-D-ribose 1-diphosphate | cytosol | 2.7.6.1 | k141_107_1 or k141_161_9 | -
ATP phosphoribosyltransferase | ATP + 5-Phospho-alpha-D-ribose 1-diphosphate => Diphosphate + 1-(5-Phosphoribosyl)-ATP | cytosol | 2.4.2.17 | k141_187_15 | -
Phosphoribosyl-ATP pyrophosphatase | H2O + 1-(5-Phosphoribosyl)-ATP => H+ + Diphosphate + 1-(5-Phosphoribosyl)-AMP | cytosol | 3.6.1.31 | k141_187_16 or k141_187_21 or k141_187_22 | -
Phosphoribosyl-AMP cyclohydrolase | H2O + 1-(5-Phosphoribosyl)-AMP => 1-(5-Phosphoribosyl)-5-[(5-phosphoribosylamino)methylideneamino]imidazole-4-carboxamide | cytosol | 3.5.4.19 | k141_187_16 or k141_187_21 or k141_187_22 | -
1-(5-phosphoribosyl)-5-[(5-phosphoribosylamino)methylideneamino)imidazole-4-carboxamide isomerase | 1-(5-Phosphoribosyl)-5-[(5-phosphoribosylamino)methylideneamino]imidazole-4-carboxamide <=> 5-[(5-phospho-1-deoxyribulos-1-ylamino)methylideneamino]-1-(5-phosphoribosyl)imidazole-4-carboxamide | cytosol | 5.3.1.16 | k141_187_19 | -
Imidazole-glycerol-3-phosphate synthase | L-Glutamine + 5-[(5-phospho-1-deoxyribulos-1-ylamino)methylideneamino]-1-(5-phosphoribosyl)imidazole-4-carboxamide => 5-Amino-1-(5-Phospho-D-ribosyl)imidazole-4-carboxamide + D-erythro-1-(Imidazol-4-yl)glycerol 3-phosphate + L-Glutamate + H+ | cytosol | 2.4.2.-, 4.1.3.- | k141_187_18 or k141_187_20 or (k141_187_18 and k141_187_20) | -
Imidazoleglycerol-phosphate dehydratase | D-erythro-1-(Imidazol-4-yl)glycerol 3-phosphate => H2O + 3-(Imidazol-4-yl)-2-oxopropyl phosphate | cytosol | 4.2.1.19 | k141_187_17 | -
Histidinol-phosphate transaminase | L-Glutamate + 3-(Imidazol-4-yl)-2-oxopropyl phosphate => 2-Oxoglutarate + L-Histidinol phosphate | cytosol | 2.6.1.9 | k141_106_22 or k141_187_18 or k141_187_23 or (k141_187_18 and k141_187_23) | -
Histidinol-phosphatase | H2O + L-Histidinol phosphate => L-Histidinol + Phosphate | cytosol | 3.1.3.15 | k141_187_12 or k141_187_17 | -
Histidinol dehydrogenase, cytosol | H2O + L-Histidinol + 2 NAD+ => 3 H+ + L-Histidine + 2 NADH | cytosol | 1.1.1.23 | k141_187_16 | -
Histidinol dehydrogenase | H2O + L-Histidinol + 2 NAD+ => 3 H+ + L-Histidine + 2 NADH | cytosol | 1.1.1.23 | k141_187_16 | -
Histidinol dehydrogenase step (Histidinal forming) | L-Histidinol + NAD+ <=> H+ + L-histidinal + NADH | cytosol | - | k141_187_16 | -
Histidinol dehydrogenase (histidine forming) | H2O + L-histidinal + NAD+ => 2 H+ + L-Histidine + NADH | cytosol | - | k141_187_16 | -